EMBL GEMs Achromobacter xylosoxidans NCTC10807: Membrane Lipid Metabolism
Organism: Achromobacter xylosoxidans NCTC10807
54 reactions and 41 genes.
The model file names no subsystems; reactions are grouped by the subsystem or pathway that their identifiers have in BiGG, VMH, KEGG or MetaCyc, so a group may be only a fragment of its pathway.

- Butanoyl-CoA + FAD <-> Crotonoyl-CoA + FADH2 in the cytosol. Acyl-CoA dehydrogenase (butanoyl-CoA) (EC 1.3.99.3), encoded by WP_006385144.1 or WP_006385295.1 or I6I48_RS06390 or WP_006387728.1 or WP_024069139.1 or WP_026384013.1.
- (S)-3-Hydroxybutanoyl-CoA <-> Crotonoyl-CoA + H2O in the cytosol. 3-hydroxyacyl-CoA dehydratase (3-hydroxybutanoyl-CoA) (EC 4.2.1.55), encoded by I6I48_RS26310 or I6I48_RS06195 or WP_024069138.1 or WP_024069824.1 or WP_024069836.1 or WP_024070073.1 or WP_026383815.1.
- FAD + Hexanoyl-CoA (n-C6:0CoA) <-> FADH2 + Trans-Hex-2-enoyl-CoA in the cytosol. Acyl-CoA dehydrogenase (hexanoyl-CoA) (EC 1.3.99.3), encoded by WP_006385144.1 or WP_006385295.1 or I6I48_RS06390 or WP_006387728.1 or WP_024069139.1 or WP_026384013.1.
- (S)-3-Hydroxyhexanoyl-CoA <-> H2O + Trans-Hex-2-enoyl-CoA in the cytosol. 3-hydroxyacyl-CoA dehydratase (3-hydroxyhexanoyl-CoA) (EC 4.2.1.74), encoded by I6I48_RS26310 or WP_006385518.1 or I6I48_RS06195 or WP_024069824.1 or WP_024069836.1 or WP_024070073.1 or WP_026383815.1.
- FAD + Octanoyl-CoA (n-C8:0CoA) <-> FADH2 + Trans-Oct-2-enoyl-CoA in the cytosol. Acyl-CoA dehydrogenase (octanoyl-CoA) (EC 1.3.99.3), encoded by WP_006385144.1 or I6I48_RS06390 or WP_006387728.1 or WP_024069139.1 or WP_026384013.1.
- (S)-3-Hydroxyoctanoyl-CoA <-> H2O + Trans-Oct-2-enoyl-CoA in the cytosol. 3-hydroxyacyl-CoA dehydratase (3-hydroxyoctanoyl-CoA) (EC 4.2.1.74), encoded by I6I48_RS26310 or WP_006385518.1 or I6I48_RS06195 or WP_024069824.1 or WP_024069836.1 or WP_024070073.1 or WP_026383815.1.
- Dodecanoyl-CoA (n-C12:0CoA) + FAD -> Trans-Dodec-2-enoyl-CoA + FADH2 in the cytosol. Acyl-CoA dehydrogenase (dodecanoyl-CoA) (EC 1.3.99.3), encoded by WP_006385144.1 or I6I48_RS06390 or WP_006387728.1 or WP_024069139.1 or WP_026384013.1.
- (S)-3-Hydroxydodecanoyl-CoA <-> Trans-Dodec-2-enoyl-CoA + H2O in the cytosol. 3-hydroxyacyl-CoA dehydratase (3-hydroxydodecanoyl-CoA) (EC 4.2.1.74), encoded by I6I48_RS26310 or I6I48_RS06195 or WP_024069824.1 or WP_024069836.1 or WP_024070073.1 or WP_026383815.1.
- FAD + Tetradecanoyl-CoA (n-C14:0CoA) <-> FADH2 + Trans-Tetradec-2-enoyl-CoA in the cytosol. Acyl-CoA dehydrogenase (tetradecanoyl-CoA) (EC 1.3.99.3), encoded by WP_006385144.1 or I6I48_RS06390 or WP_006387728.1 or WP_024069139.1 or WP_026384013.1.
- Tetradecenoyl-CoA (n-C14:1CoA) <-> Trans-Tetradec-2-enoyl-CoA in the cytosol. 3-cis-2-trans-enoyl-CoA isomerase (EC 5.3.3.8), encoded by I6I48_RS26310 or WP_024069824.1 or WP_024069836.1 or WP_024070073.1 or WP_026383815.1 or WP_058207301.1.
- (S)-3-Hydroxytetradecanoyl-CoA <-> H2O + Trans-Tetradec-2-enoyl-CoA in the cytosol. 3-hydroxyacyl-CoA dehydratase (3-hydroxytetradecanoyl-CoA) (EC 4.2.1.74), encoded by I6I48_RS26310 or WP_006385518.1 or I6I48_RS06195 or WP_024069824.1 or WP_024069836.1 or WP_024070073.1 or WP_026383815.1.
- FAD + Stearoyl-CoA (n-C18:0CoA) <-> FADH2 + Trans-Octadec-2-enoyl-CoA in the cytosol. Acyl-CoA dehydrogenase (octadecanoyl-CoA), encoded by WP_006385144.1 or I6I48_RS06390 or WP_006387728.1 or WP_024069139.1 or WP_026384013.1.
- Octadecenoyl-CoA (n-C18:1CoA) <-> Trans-Octadec-2-enoyl-CoA in the cytosol. 3-cis-2-trans-enoyl-CoA isomerase (EC 5.3.3.8), encoded by I6I48_RS26310 or WP_024069824.1 or WP_024069836.1 or WP_024070073.1 or WP_026383815.1 or WP_058207301.1.
- (S)-3-Hydroxyoctadecanoyl-CoA <-> H2O + Trans-Octadec-2-enoyl-CoA in the cytosol. 3-hydroxyacyl-CoA dehydratase (3-hydroxyoctadecanoyl-CoA) (EC 4.2.1.134), encoded by I6I48_RS26310 or WP_024069824.1 or WP_024069836.1 or WP_024070073.1 or WP_026383815.1.
- Hexadecenoyl-CoA (n-C16:1CoA) <-> Trans-Hexadec-2-enoyl-CoA in the cytosol. 3-cis-2-trans-enoyl-CoA isomerase (EC 5.3.3.8), encoded by I6I48_RS26310 or WP_024069824.1 or WP_024069836.1 or WP_024070073.1 or WP_026383815.1 or WP_058207301.1.
- FAD + Palmitoyl-CoA (n-C16:0CoA) <-> FADH2 + Trans-Hexadec-2-enoyl-CoA in the cytosol. Acyl-CoA dehydrogenase (hexadecanoyl-CoA) (EC 1.3.99.3), encoded by WP_006385144.1 or I6I48_RS06390 or WP_006387728.1 or WP_024069139.1 or WP_026384013.1.
- (S)-3-Hydroxyhexadecanoyl-CoA <-> H2O + Trans-Hexadec-2-enoyl-CoA in the cytosol. 3-hydroxyacyl-CoA dehydratase (3-hydroxyhexadecanoyl-CoA) (EC 4.2.1.74), encoded by I6I48_RS26310 or WP_006385518.1 or I6I48_RS06195 or WP_024069824.1 or WP_024069836.1 or WP_024070073.1 or WP_026383815.1.
- 2 Acetyl-CoA <-> Acetoacetyl-CoA + CoA in the cytosol. Acetyl-CoA C-acetyltransferase (EC 2.3.1.9), encoded by pcaF or WP_006385147.1 or I6I48_RS26055 or WP_024069431.1 or I6I48_RS27480 or WP_024069827.1 or bktB.
- Acetoacetyl-CoA + H+ + NADH <-> (S)-3-Hydroxybutanoyl-CoA + NAD+ in the cytosol. 3-hydroxyacyl-CoA dehydrogenase (acetoacetyl-CoA) (EC 1.1.1.35), encoded by WP_024069824.1 or I6I48_RS29035 or I6I48_RS01890.
- (S)-3-Hydroxybutanoyl-CoA + NAD+ -> Acetoacetyl-CoA + H+ + NADH in the cytosol. 3-hydroxyacyl-CoA dehydrogenase (acetoacetyl-CoA) (EC 1.1.1.35), encoded by I6I48_RS25220 or WP_024069138.1 or WP_024069824.1 or WP_058207301.1.
- Acetoacetyl-CoA + CoA -> 2 Acetyl-CoA in the cytosol. 3-ketoacyl-CoA thiolase (EC 2.3.1.9), encoded by WP_006386959.1 or WP_024069431.1 or I6I48_RS27480.
- Acetyl-CoA + Butanoyl-CoA <-> 3-Oxohexanoyl-CoA + CoA in the cytosol. Acetyl-CoA C-acyltransferase (butanoyl-CoA) (r) (EC 2.3.1.9), encoded by WP_024069431.1 or I6I48_RS27480 or WP_024069827.1 or bktB.
- 3-Oxohexanoyl-CoA + H+ + NADH <-> (S)-3-Hydroxyhexanoyl-CoA + NAD+ in the cytosol. 3-hydroxyacyl-CoA dehydrogenase (3-oxohexanoyl-CoA) (EC 1.1.1.35), encoded by WP_024069824.1 or WP_024069826.1 or I6I48_RS29035 or I6I48_RS01890.
- (S)-3-Hydroxyhexanoyl-CoA + NAD+ -> 3-Oxohexanoyl-CoA + H+ + NADH in the cytosol. 3-hydroxyacyl-CoA dehydrogenase (3-oxohexanoyl-CoA) (EC 1.1.1.35), encoded by I6I48_RS25220 or WP_024069824.1 or WP_058207301.1.
- Acetyl-CoA + Hexanoyl-CoA (n-C6:0CoA) <-> 3-Oxooctanoyl-CoA + CoA in the cytosol. Acetyl-CoA C-acyltransferase (hexanoyl-CoA) (r) (EC 2.3.1.9), encoded by WP_024069431.1 or I6I48_RS27480 or WP_024069827.1 or bktB.
- 3-Oxooctanoyl-CoA + H+ + NADH <-> (S)-3-Hydroxyoctanoyl-CoA + NAD+ in the cytosol. 3-hydroxyacyl-CoA dehydrogenase (3-oxooctanoyl-CoA) (EC 1.1.1.35), encoded by WP_024069824.1 or WP_024069826.1 or I6I48_RS29035 or I6I48_RS01890.
- (S)-3-Hydroxyoctanoyl-CoA + NAD+ -> 3-Oxooctanoyl-CoA + H+ + NADH in the cytosol. 3-hydroxyacyl-CoA dehydrogenase (3-oxooctanoyl-CoA) (EC 1.1.1.35), encoded by I6I48_RS25220 or WP_024069824.1 or WP_058207301.1.
- Acetyl-CoA + Octanoyl-CoA (n-C8:0CoA) <-> 3-Oxodecanoyl-CoA + CoA in the cytosol. Acetyl-CoA C-acyltransferase (octanoyl-CoA) (r) (EC 2.3.1.9), encoded by WP_024069431.1 or I6I48_RS27480 or WP_024069827.1 or bktB.
- 3-Oxodecanoyl-CoA + H+ + NADH <-> (S)-3-Hydroxydecanoyl-CoA + NAD+ in the cytosol. 3-hydroxyacyl-CoA dehydrogenase (3-oxodecanoyl-CoA) (EC 1.1.1.35), encoded by WP_024069824.1 or WP_024069826.1 or I6I48_RS29035 or I6I48_RS01890.
- (S)-3-Hydroxydecanoyl-CoA <-> Trans-Dec-2-enoyl-CoA + H2O in the cytosol. 3-hydroxyacyl-CoA dehydratase (3-hydroxydecanoyl-CoA) (EC 4.2.1.74), encoded by I6I48_RS26310 or WP_006385518.1 or I6I48_RS06195 or WP_024069824.1 or WP_024069836.1 or WP_024070073.1 or WP_026383815.1.
- Decanoyl-CoA (n-C10:0CoA) + FAD <-> Trans-Dec-2-enoyl-CoA + FADH2 in the cytosol. Acyl-CoA dehydrogenase (decanoyl-CoA) (EC 1.3.99.3), encoded by WP_006385144.1 or I6I48_RS06390 or WP_006387728.1 or WP_024069139.1 or WP_026384013.1.
- (S)-3-Hydroxydecanoyl-CoA + NAD+ -> 3-Oxodecanoyl-CoA + H+ + NADH in the cytosol. 3-hydroxyacyl-CoA dehydrogenase (3-oxodecanoyl-CoA) (EC 1.1.1.35), encoded by I6I48_RS25220 or WP_024069824.1 or WP_058207301.1.
- Acetyl-CoA + Dodecanoyl-CoA (n-C12:0CoA) <-> 3-Oxotetradecanoyl-CoA + CoA in the cytosol. Acetyl-CoA C-acyltransferase (dodecanoyl-CoA) (r) (EC 2.3.1.9), encoded by WP_024069431.1 or I6I48_RS27480 or WP_024069827.1 or bktB.
- 3-Oxotetradecanoyl-CoA + H+ + NADH <-> (S)-3-Hydroxytetradecanoyl-CoA + NAD+ in the cytosol. 3-hydroxyacyl-CoA dehydrogenase (3-oxotetradecanoyl-CoA) (EC 1.1.1.35), encoded by WP_024069824.1 or WP_024069826.1 or I6I48_RS29035 or I6I48_RS01890.
- (S)-3-Hydroxytetradecanoyl-CoA + NAD+ -> 3-Oxotetradecanoyl-CoA + H+ + NADH in the cytosol. 3-hydroxyacyl-CoA dehydrogenase (3-oxotetradecanoyl-CoA) (EC 1.1.1.35), encoded by I6I48_RS25220 or WP_024069824.1 or WP_058207301.1.
- Acetyl-CoA + Tetradecanoyl-CoA (n-C14:0CoA) <-> 3-Oxohexadecanoyl-CoA + CoA in the cytosol. Acetyl-CoA C-acyltransferase (tetradecanoyl-CoA) (r) (EC 2.3.1.9), encoded by WP_024069431.1 or I6I48_RS27480 or WP_024069827.1 or bktB.
- 3-Oxohexadecanoyl-CoA + H+ + NADH <-> (S)-3-Hydroxyhexadecanoyl-CoA + NAD+ in the cytosol. 3-hydroxyacyl-CoA dehydrogenase (3-oxohexadecanoyl-CoA) (EC 1.1.1.35), encoded by WP_024069824.1 or WP_024069826.1 or I6I48_RS29035 or I6I48_RS01890.
- (S)-3-Hydroxyhexadecanoyl-CoA + NAD+ -> 3-Oxohexadecanoyl-CoA + H+ + NADH in the cytosol. 3-hydroxyacyl-CoA dehydrogenase (3-oxohexadecanoyl-CoA) (EC 1.1.1.35), encoded by I6I48_RS25220 or WP_024069824.1 or WP_058207301.1.
- 3-Oxooctadecanoyl-CoA + CoA <-> Acetyl-CoA + Palmitoyl-CoA (n-C16:0CoA) in the cytosol. Acetyl-CoA acyltransferase (hexadecanoyl-CoA), (r), encoded by WP_024069431.1 or I6I48_RS27480 or bktB.
- Acetyl-CoA + ATP + Bicarbonate -> ADP + H+ + Malonyl-CoA + Phosphate in the cytosol. Acetyl-CoA carboxylase (EC 6.4.1.2), encoded by accB and accD and WP_024067681.1 and I6I48_RS27770.
- Acyl carrier protein + Malonyl-CoA <-> CoA + Malonyl-[acyl-carrier protein] in the cytosol. Malonyl-CoA-ACP transacylase (EC 2.3.1.86), encoded by fabD or (acpP and fabD).
- Acetoacetyl-ACP + 14 H+ + 4 Malonyl-[acyl-carrier protein] + 10 NADPH -> 4 Acyl carrier protein + 4 CO2 + Dodecanoyl-ACP (n-C12:0ACP) + 5 H2O + 10 NADP+ in the cytosol. Fatty acid biosynthesis (n-C12:0), encoded by fabZ and WP_006388687.1 and WP_020924694.1 and WP_024068104.1.
- Acyl carrier protein + Acetyl-CoA <-> Acetyl-ACP + CoA in the cytosol. Acetyl-CoA ACP transacylase (EC 2.3.1.86), encoded by WP_020924694.1 or I6I48_RS11625 or WP_024068441.1 or WP_049052608.1 or (acpP and I6I48_RS11625).
- Acetyl-ACP + H+ + Malonyl-[acyl-carrier protein] -> Acyl carrier protein + Acetoacetyl-ACP + CO2 in the cytosol. Beta-ketoacyl-ACP synthase (EC 2.3.1.86), encoded by WP_020924694.1 or I6I48_RS11625 or WP_024068441.1 or WP_024070753.1 or WP_049052608.1.
- Acetoacetyl-ACP + 17 H+ + 5 Malonyl-[acyl-carrier protein] + 12 NADPH -> 5 Acyl carrier protein + 5 CO2 + 6 H2O + Myristoyl-ACP (n-C14:0ACP) + 12 NADP+ in the cytosol. Fatty acid biosynthesis (n-C14:0), encoded by fabZ and WP_006388687.1 and WP_020924694.1 and WP_024068104.1.
- Acetoacetyl-ACP + 20 H+ + 6 Malonyl-[acyl-carrier protein] + 14 NADPH -> 6 Acyl carrier protein + 6 CO2 + 7 H2O + 14 NADP+ + Palmitoyl-ACP (n-C16:0ACP) in the cytosol. Fatty acid biosynthesis (n-C16:0), encoded by fabZ and WP_006388687.1 and WP_020924694.1 and WP_024068104.1.
- Dodecanoyl-ACP (n-C12:0ACP) + 2 H+ + Malonyl-[acyl-carrier protein] + NADPH -> (R)-3-Hydroxytetradecanoyl-[acyl-carrier protein] + Acyl carrier protein + CO2 + NADP+ in the cytosol. 3-hydroxy-myristoyl-ACP synthesis, encoded by WP_020924694.1 and WP_024068104.1.
- Acetyl-CoA + H+ + Malonyl-[acyl-carrier protein] -> Acetoacetyl-ACP + CO2 + CoA in the cytosol. Beta-ketoacyl-ACP synthase (2) (EC 2.3.1.180), encoded by WP_020924694.1 or I6I48_RS11625 or WP_024070753.1 or WP_049052608.1.
- H+ + Malonyl-[acyl-carrier protein] -> Acetyl-ACP + CO2 in the cytosol. Malonyl-ACP decarboxylase (EC 4.1.1.87), encoded by WP_020924694.1 or I6I48_RS11625 or WP_024068441.1 or WP_049052608.1.
- 3-Oxododecanoyl-CoA + CoA -> Acetyl-CoA + Decanoyl-CoA (n-C10:0CoA) in the cytosol. Acetyl-CoA C-acyltransferase (decanoyl-CoA) (r) (EC 2.3.1.9), encoded by WP_024069431.1 or I6I48_RS27480 or WP_024069827.1 or bktB.
- 3-Oxododecanoyl-CoA + H+ + NADH <-> (S)-3-Hydroxydodecanoyl-CoA + NAD+ in the cytosol. 3-hydroxyacyl-CoA dehydrogenase (3-oxododecanoyl-CoA) (EC 1.1.1.35), encoded by WP_024069824.1 or WP_024069826.1 or I6I48_RS29035 or I6I48_RS01890.
- (S)-3-Hydroxydodecanoyl-CoA + NAD+ -> 3-Oxododecanoyl-CoA + H+ + NADH in the cytosol. 3-hydroxyacyl-CoA dehydrogenase (3-oxododecanoyl-CoA) (EC 1.1.1.35), encoded by I6I48_RS25220 or WP_024069824.1 or WP_058207301.1.
- 3-Oxooctadecanoyl-CoA + H+ + NADH <-> (S)-3-Hydroxyoctadecanoyl-CoA + NAD+ in the cytosol. 3-hydroxyacyl-CoA dehydrogenase (3-oxooctadecanoyl-CoA), peroxisomal (EC 1.1.1.35), encoded by WP_024069824.1 or I6I48_RS29035 or I6I48_RS01890.
- (S)-3-Hydroxyoctadecanoyl-CoA + NAD+ -> 3-Oxooctadecanoyl-CoA + H+ + NADH in the cytosol. 3-hydroxyacyl-CoA dehydrogenase (3-oxooctadecanoyl-CoA) (EC 1.1.1.35), encoded by WP_024069824.1 or WP_058207301.1.

Genes: pcaF, WP_006385147.1, I6I48_RS26055, WP_024069431.1, I6I48_RS27480, WP_024069827.1, bktB, accB, accD, WP_024067681.1, I6I48_RS27770, WP_006385144.1, WP_006385295.1, I6I48_RS06390, WP_006387728.1, WP_024069139.1, WP_026384013.1, WP_020924694.1, I6I48_RS11625, WP_024068441.1, WP_049052608.1, acpP, fabZ, WP_006388687.1, WP_024068104.1, I6I48_RS26310, WP_024069824.1, WP_024069836.1, WP_024070073.1, WP_026383815.1, WP_058207301.1, I6I48_RS06195, WP_024069138.1, WP_006385518.1, I6I48_RS29035, I6I48_RS01890, I6I48_RS25220, WP_024069826.1, WP_024070753.1, WP_006386959.1, fabD